Path2Models BMID000000142812: Pantothenate and CoA biosynthesis
Organism: Chlamydia trachomatis E/SotonE4
7 reactions and 5 genes.
The model assigns no subsystems; reactions are grouped by the KEGG pathway of their KEGG reaction, so a group may be only a fragment of its pathway. Arrows are two-way because the pipeline did not curate directions.

1. ATP:dephospho-CoA 3'-phosphotransferase, EC 2.7.1.24
   H(+) + CoA + ADP <=> ATP + 3'-dephospho-CoA(2-)  (intracellular)
   Genes: SOTONE4_00521 or MetaCyc_GJU4_522_MONOMER
   KEGG R00130

2. ATP:pantetheine-4'-phosphate adenylyltransferase, EC 2.7.7.3
   H(+) + ATP + D-pantetheine 4'-phosphate <=> diphosphate(3-) + 3'-dephospho-CoA(2-)  (intracellular)
   Genes: MetaCyc_GJU4_522_MONOMER
   KEGG R03035

3. (R)-4'-Phosphopantothenate:L-cysteine ligase, EC 6.3.2.5
   (R)-4'-phosphopantothenate + L-cysteine zwitterion + CTP(3-) <=> H(+) + diphosphate(3-) + CMP + N-[(R)-4-phosphonatopantothenoyl]-L-cysteinate  (intracellular)
   KEGG R04231

4. N-[(R)-4'-Phosphopantothenoyl]-L-cysteine carboxy-lyase, EC 4.1.1.36
   H(+) + N-[(R)-4-phosphonatopantothenoyl]-L-cysteinate <=> CO(2) + D-pantetheine 4'-phosphate  (intracellular)
   KEGG R03269

5. [Acyl-carrier-protein] 4'-pantetheine-phosphohydrolase, EC 3.1.4.14
   H2O + holo-[acyl-carrier protein] <=> apo-[acyl-carrier protein] + D-pantetheine 4'-phosphate  (intracellular)
   KEGG R01623

6. CoA:apo-[acyl-carrier-protein] pantetheinephosphotransferase, EC 2.7.8.-, 2.7.8.7
   CoA + apo-[acyl-carrier protein] <=> adenosine 3',5'-bisphosphate + holo-[acyl-carrier protein]  (intracellular)
   Genes: SOTONE4_00102 or MetaCyc_GJU4_104_MONOMER
   KEGG R01625

7. L-Valine:2-oxoglutarate aminotransferase, EC 2.6.1.42, 2.6.1.6
   3-methyl-2-oxobutanoate + L-glutamate <=> L-valine zwitterion + 2-oxoglutarate  (intracellular)
   Genes: SOTONE4_00825
   KEGG R01214